Carbapenem biosynthesis - Escherichia coli APEC O78 (APEC)
KEGG pathway ecoa00332
Organism: Escherichia coli APEC O78 (APEC) (Prokaryotes > Bacteria > Enterobacteria > Escherichia)
Projected from a reference pathway through KEGG orthologs, so not all of it need apply to this organism.
Class: Metabolism > Biosynthesis of other secondary metabolites

Carbapenems are broad-spectrum beta-lactam antibiotics, which are often considered as the antibiotics of last resort. A naturally occurring carbapenem, thienamycin, was first discovered in Streptomyces cattleya. This diagram shows how a simple carbapenem, carbapenem-3-carboxylate, is synthesized from malonyl-CoA and pyrroline-5-carboxylate. For structurally complex carbapenems, such as thienamycin, olivanic acid, epi-thienamycin and carbapenems of the OA-6129 group, uncertainty remains about the mechanism and timing for the inversion of the C-5 carbapenam bridgehead, the desaturation of the C-2/C-3 bond and the attachment of the C-2 and C-6 side chains.

Reactions
- L-Glutamate => L-Glutamyl 5-phosphate. ATP + L-Glutamate <=> ADP + L-Glutamyl 5-phosphate (R00239, EC 2.7.2.11). Catalysed by glutamate 5-kinase: APECO78_04640.
- L-Glutamyl 5-phosphate => L-Glutamate 5-semialdehyde. L-Glutamate 5-semialdehyde + Orthophosphate + NADP+ <=> L-Glutamyl 5-phosphate + NADPH + H+ (R03313, EC 1.2.1.41). Catalysed by glutamate-5-semialdehyde dehydrogenase: proA (APECO78_04645).

Compounds on the reference map, across all species
CoA; L-Glutamate; Malonyl-CoA; L-Cysteine; L-Proline; Pantetheine; Pantetheine 4'-phosphate; L-Glutamate 5-semialdehyde; L-Glutamyl 5-phosphate; (S)-1-Pyrroline-5-carboxylate; Thienamycin; (5R)-Carbapen-2-em-3-carboxylate; Epithienamycin E; (2S,5S)-trans-Carboxymethylproline; (3S,5S)-Carbapenam-3-carboxylic acid; 8-Dehydroxythienamycin; Northienamycin; OA-6129 B1; OA-6129 B2; N-Acetylthienamycin; Epithienamycin F; OA-6129 A; OA-6129 C; MM 4550; Deacetylepithienamycin F; C20817; C20818; C20819; 2,3-Dihydrothienamycin; C20821; C20822; C20823

Related pathways
- Arginine and proline metabolism
